# Degradation of aromatic compounds - Saccharolobus islandicus REY15A
KEGG pathway sir01220
Organism: Saccharolobus islandicus REY15A (Prokaryotes > Archaea > Thermoproteota > Saccharolobus)
Projected from a reference pathway through KEGG orthologs, so not all of it need apply to this organism.
Class: Pathway map

Microorganisms are known to be capable of degrading diverse chemical substances including man-made chemicals in the environment that are mostly aromatic compounds. This diagram illustrates combination patterns of reaction modules for biodegradation of aromatic compounds, consisting of three main types of ring dihydroxylation modules, followed by meta- or ortho-cleavage modules, together with an optional preprocessing module for converting methyl group to carboxyl group on the aromatic ring.

Reactions:
* trans-Cinnamate => cis-3-(3-Carboxyethenyl)-3,5-cyclohexadiene-1,2-diol. trans-Cinnamate + Oxygen + NADH + H+ <=> cis-3-(3-Carboxyethenyl)-3,5-cyclohexadiene-1,2-diol + NAD+ (R06783, EC 1.14.12.19). Catalysed by 3-phenylpropionate/trans-cinnamate dioxygenase ferredoxin reductase component: SiRe_0330, SiRe_0382.
* 2-Oxo-2,3-dihydrofuran-5-acetate => 3-Oxoadipate. 2-Oxo-2,3-dihydrofuran-5-acetate + H2O <=> 3-Oxoadipate (R02991, EC 3.1.1.24). Catalysed by 3-oxoadipate enol-lactonase: SiRe_1895.
* Toluene => Benzyl alcohol. Benzyl alcohol + 2 Oxidized ferredoxin + H2O <=> Toluene + Oxygen + 2 Reduced ferredoxin + 2 H+ (R02550, EC 1.14.13.-). Catalysed by toluene monooxygenase system protein A: SiRe_0384, SiRe_0385; toluene monooxygenase system ferredoxin subunit: SiRe_0387; toluene monooxygenase system protein D: SiRe_0388; toluene monooxygenase system protein E: SiRe_0389.
* 2-Carboxy-2,5-dihydro-5-oxofuran-2-acetate => 2-Oxo-2,3-dihydrofuran-5-acetate. 2-Carboxy-2,5-dihydro-5-oxofuran-2-acetate <=> 2-Oxo-2,3-dihydrofuran-5-acetate + CO2 (R03470, EC 4.1.1.44). Catalysed by 4-carboxymuconolactone decarboxylase: SiRe_2320.
* Toluene => 3-Cresol. Toluene + Oxygen + NADPH + H+ <=> 3-Cresol + NADP+ + H2O (R03562, EC 1.14.13.-). Catalysed by toluene monooxygenase system protein A: SiRe_0384, SiRe_0385; toluene monooxygenase system ferredoxin subunit: SiRe_0387; toluene monooxygenase system protein D: SiRe_0388; toluene monooxygenase system protein E: SiRe_0389.
* Toluene => 4-Cresol. Toluene + NADH + H+ + Oxygen <=> 4-Cresol + NAD+ + H2O (R05666, EC 1.14.13.236). Catalysed by toluene monooxygenase system protein A: SiRe_0384, SiRe_0385; toluene monooxygenase system ferredoxin subunit: SiRe_0387; toluene monooxygenase system protein D: SiRe_0388; toluene monooxygenase system protein E: SiRe_0389.
* Phenol => 4-Hydroxybenzoate. 4-Hydroxybenzoate <=> Phenol + CO2 (R01238, EC 4.1.1.61). Catalysed by flavin prenyltransferase: SiRe_1565.
* 4-Hydroxyphenylacetate => 3,4-Dihydroxyphenylacetate. 4-Hydroxyphenylacetate + Oxygen + NADH + H+ <=> 3,4-Dihydroxyphenylacetate + NAD+ + H2O (R02698, EC 1.14.14.9). Catalysed by 4-hydroxyphenylacetate 3-monooxygenase: SiRe_0706.
* 2-Chloromaleylacetate => 2-Maleylacetate. 2-Chloromaleylacetate + NADH <=> 2-Maleylacetate + NAD+ + Cl- (R05355, EC 1.3.1.32). Catalysed by maleylacetate reductase: SiRe_0287.
* Phenylpropanoate => cis-3-(Carboxy-ethyl)-3,5-cyclo-hexadiene-1,2-diol. Phenylpropanoate + Oxygen + NADH + H+ <=> cis-3-(Carboxy-ethyl)-3,5-cyclo-hexadiene-1,2-diol + NAD+ (R06782, EC 1.14.12.19). Catalysed by 3-phenylpropionate/trans-cinnamate dioxygenase ferredoxin reductase component: SiRe_0330, SiRe_0382.
* 1-Hydroxymethylnaphthalene => 1-Naphthaldehyde. 1-Hydroxymethylnaphthalene + NAD+ <=> 1-Naphthaldehyde + NADH + H+ (R06917, EC 1.1.1.1). Catalysed by alcohol dehydrogenase, propanol-preferring: SiRe_0296, SiRe_0397.
* (2-Naphthyl)methanol => 2-Naphthaldehyde. (2-Naphthyl)methanol + NAD+ <=> 2-Naphthaldehyde + NADH + H+ (R06927, EC 1.1.1.1). Catalysed by alcohol dehydrogenase, propanol-preferring: SiRe_0296, SiRe_0397.
* 2-Bromomaleylacetate => 2-Maleylacetate. 2-Bromomaleylacetate + NADH + H+ <=> 2-Maleylacetate + NAD+ + Bromide (R07781, EC 1.3.1.32). Catalysed by maleylacetate reductase: SiRe_0287.
